Ubiquinone and other terpenoid-quinone biosynthesis in Enterococcus faecalis SF24413
Subsystem of AGORA2 Enterococcus faecalis SF24413, a genome-scale metabolic model of Enterococcus faecalis SF24413, version 2.01. It holds 24 reactions and 10 genes.

1. Chorismate pyruvate lyase (CHRPL), EC 4.1.3.40
   chorismate -> 4-hydroxybenzoate + Pyruvate  (cytosol)

2. Hydroxybenzoate octaprenyltransferase (HBZOPT), EC 2.5.1.39
   4-hydroxybenzoate + all-trans-Octaprenyl diphosphate -> 3-Octaprenyl-4-hydroxybenzoate + Diphosphate  (cytosol)

3. Octaprenyl-hydroxybenzoate decarboxylase (OPHBDC), EC 4.1.1.-
   3-Octaprenyl-4-hydroxybenzoate + H+ -> 2-Octaprenylphenol + CO2  (cytosol)

4. 2-Octaprenylphenol hydroxylase (anaerobic) (OPHHX3)
   2-Octaprenylphenol + 2 ATP + 3 H2O + NAD+ -> 2-Octaprenyl-6-hydroxyphenol + 2 ADP + 3 H+ + NADH + 2 phosphate  (cytosol)

5. 2-octaprenyl-6-hydroxyphenol methylase (OHPHM), EC 2.1.1.222, 2.1.1.64
   2-Octaprenyl-6-hydroxyphenol + S-Adenosyl-L-methionine -> 2-Octaprenyl-6-methoxyphenol + S-Adenosyl-L-homocysteine + H+  (cytosol)

6. 2-octaprenyl-6-methoxyphenol hydroxylase (anaerobic) (OMPHHX3), EC 1.14.13.-
   2-Octaprenyl-6-methoxyphenol + 2 ATP + 3 H2O + NAD+ -> 2-Octaprenyl-6-methoxy-1,4-benzoquinol + 2 ADP + 3 H+ + NADH + 2 phosphate  (cytosol)

7. 2-Octaprenyl-6-methoxy-benzoquinol methylase (OMBZLM), EC 2.1.1.201
   2-Octaprenyl-6-methoxy-1,4-benzoquinol + S-Adenosyl-L-methionine -> 2-Octaprenyl-3-methyl-6-methoxy- 1,4-benzoquinol + S-Adenosyl-L-homocysteine + H+  (cytosol)

8. 2-Octaprenyl-3-methyl-6-methoxy-1,4-benzoquinol hydroxylase (anaerobic) (OMMBLHX3), EC 1.14.13.-
   2-Octaprenyl-3-methyl-6-methoxy- 1,4-benzoquinol + 2 ATP + 3 H2O + NAD+ -> 2-Octaprenyl-3-methyl-5-hydroxy-6-methoxy-1,4-benzoquinol + 2 ADP + 3 H+ + NADH + 2 phosphate  (cytosol)

9. 3-Dimethylubiquinonol 3-methyltransferase (DMQMT), EC 2.1.1.64
   2-Octaprenyl-3-methyl-5-hydroxy-6-methoxy-1,4-benzoquinol + S-Adenosyl-L-methionine -> S-Adenosyl-L-homocysteine + H+ + Ubiquinol-8  (cytosol)

10. S-adenosylmethione,2-demthylmenaquinone methyltransferase (menaquinone 7) (AMMQT72)
   S-Adenosyl-L-homocysteine + Menaquinol 7 + NADP+ -> 2-Demethylmenaquinone 7 + S-Adenosyl-L-methionine + NADPH  (cytosol)

11. 1,4-dihydroxy-2-naphthoate polyprenyltransferase (DHNAOT7), EC 2.5.1.74
   2-Demethylmenaquinone 7 + CO2 + NADH + Diphosphate -> 1,4-Dihydroxy-2-naphthoate + all-trans-Heptaprenyl diphosphate + NAD+  (cytosol)

12. 1,4-dihydroxy-2-naphthoate octaprenyltransferase (DHNAOT)
   1,4-Dihydroxy-2-naphthoate + all-trans-Octaprenyl diphosphate -> 2-Demethylmenaquinone 8 + CO2 + H+ + Diphosphate  (cytosol)
   Genes: 1158619.3.1930.peg

13. S-adenosylmethione:2-demthylmenaquinone methyltransferase (menaquinone 8) (AMMQT8r)
   2-Demethylmenaquinone 8 + S-Adenosyl-L-methionine <-> S-Adenosyl-L-homocysteine + H+ + Menaquinone 8  (cytosol)

14. 1,4-dihydroxy-2-naphthoate octaprenyltransferase (DHNAOT4), EC 2.5.1.74
   1,4-Dihydroxy-2-naphthoate + H+ + all-trans-Octaprenyl diphosphate -> 2-Demethylmenaquinol 8 + CO2 + Diphosphate  (cytosol)

15. S-adenosylmethione:2-demthylmenaquinole methyltransferase (menaquinone 8) (AMMQLT8), EC 2.1.1.163
   2-Demethylmenaquinol 8 + S-Adenosyl-L-methionine -> S-Adenosyl-L-homocysteine + H+ + Menaquinol 8  (cytosol)

16. 2 succinyl 6 hydroxy 2 4 cyclohexadiene 1 carboxylate synthase (2S6HCC), EC 4.2.99.20, 2.2.1.9
   2-Oxoglutarate + H+ + Isochorismate <-> 2-Succinyl-6-hydroxy-2,4-cyclohexadiene-1-carboxylate + CO2 + Pyruvate  (cytosol)

17. O-succinylbenzoate-CoA synthase (SUCBZS), EC 4.2.1.-
   2-Succinyl-6-hydroxy-2,4-cyclohexadiene-1-carboxylate -> H2O + o-Succinylbenzoate  (cytosol)
   Genes: 1158619.3.497.peg or 1158619.3.890.peg

18. o-succinylbenzoate-CoA ligase (SUCBZL), EC 6.2.1.26
   ATP + CoA + o-Succinylbenzoate -> AMP + Diphosphate + O-Succinylbenzoyl-CoA  (cytosol)
   Genes: 1158619.3.493.peg

19. 1,4-dihydroxy-2-naphthoyl-CoA synthase (DHNAS)
   H+ + O-Succinylbenzoyl-CoA -> 1,4-Dihydroxy-2-naphthoyl-CoA + H2O  (cytosol)
   Genes: UCC_RS04615

20. 1,4-dihydroxy-2-naphthoyl-CoA hydrolase (NCOAH)
   1,4-Dihydroxy-2-naphthoyl-CoA + H2O -> CoA + 1,4-Dihydroxy-2-naphthoate + H+  (cytosol)
   Genes: 1158619.3.491.peg

21. naphthoate synthase (NPHS), EC 4.1.3.36
   O-Succinylbenzoyl-CoA -> CoA + 1,4-Dihydroxy-2-naphthoate  (cytosol)
   Genes: 1158619.3.492.peg

22. isochorismate synthase (ICHORS), EC 5.4.99.6
   chorismate <-> Isochorismate  (cytosol)
   Genes: 1158619.3.494.peg

23. 2-succinyl-5-enolpyruvyl-6-hydroxy-3-cyclohexene-1-carboxylic-acid synthase (SEPHCHS), EC 2.2.1.9
   2-Oxoglutarate + H+ + Isochorismate -> 2-Succinyl-5-enolpyruvyl-6-hydroxy-3-cyclohexene-1-carboxylate + CO2  (cytosol)
   Genes: 1158619.3.495.peg

24. 2-succinyl-6-hydroxy-2,4-cyclohexadiene-1-carboxylate synthase (SHCHCS3), EC 4.2.99.20
   2-Succinyl-5-enolpyruvyl-6-hydroxy-3-cyclohexene-1-carboxylate -> 2-Succinyl-6-hydroxy-2,4-cyclohexadiene-1-carboxylate + Pyruvate  (cytosol)
   Genes: 1158619.3.496.peg